# Protein export - Nitrosomonas sp. Is79A3
KEGG pathway nii03060
Organism: Nitrosomonas sp. Is79A3 (Prokaryotes > Bacteria > Betaproteobacteria > Nitrosomonas)
The steps and any description are KEGG's general ones. This genome's genes are matched to them by orthology.
Only part of this genome's gene assignments is listed here.
Class: Genetic Information Processing > Folding, sorting and degradation

The protein export is the active transport of proteins from the cytoplasm to the exterior of the cell, or to the periplasmic compartment in Gram-negative bacteria. The sec dependent pathway is the general protein export system that transports newly synthesized proteins into or across the cell membrane. The translocation channel is formed from a conserved trimeric membrane protein complex, called the Sec61/SecY complex. The twin-arginine translocation (Tat) pathway is another protein transport system that transports folded proteins in bacteria, archaea, and chloroplasts. Many Tat systems comprise three functionally different membrane proteins, TatA, TatB, and TatC, but TatA and TatE seem to have overlapping functions, with TatA having by far the more important role.

## Genes
- Nit79A3_1129: arsenite-activated ATPase ArsA [K01551; EC 7.3.2.7, 7.3.-.-]
- ffs (Nit79A3_R0024): signal recognition particle 4.5S RNA [K01983]
- Nit79A3_3118: Protein translocase subunit secA [K03070; EC 7.4.2.8]
- Nit79A3_2801: preprotein translocase, SecY subunit [K03076]
- Nit79A3_1956: signal peptidase I [K03100; EC 3.4.21.89]
- Nit79A3_0635: Lipoprotein signal peptidase [K03101; EC 3.4.23.36]
- Nit79A3_2612: signal recognition particle protein [K03106; EC 3.6.5.4]
- Nit79A3_0417: Membrane protein oxaA [K03217]
